Metabolic pathways - Ferribacterium limneticum (part 3 of 8)
KEGG pathway fle01100
Organism: Ferribacterium limneticum (Prokaryotes > Bacteria > Betaproteobacteria > Ferribacterium)
Derived from the reference map by orthology, which does not show that the pathway is active here.

## Ornithine biosynthesis, glutamate => ornithine (module M00028, complete in this genome)
(3) N-Acetyl-L-glutamate 5-phosphate <=> N-Acetyl-L-glutamate 5-semialdehyde. N-Acetyl-L-glutamate 5-semialdehyde + Orthophosphate + NADP+ <=> N-Acetyl-L-glutamate 5-phosphate + NADPH + H+ (R03443, EC 1.2.1.38). Catalysed by N-acetyl-gamma-glutamyl-phosphate reductase: argC (KI610_12215).
(4) N-Acetyl-L-glutamate 5-semialdehyde <=> N-Acetylornithine. N-Acetylornithine + 2-Oxoglutarate <=> N-Acetyl-L-glutamate 5-semialdehyde + L-Glutamate (R02283, EC 2.6.1.11). Catalysed by acetylornithine/N-succinyldiaminopimelate aminotransferase: KI610_07890, KI610_14920.
(5) N-Acetylornithine <=> L-Ornithine. N-Acetylornithine + L-Glutamate <=> L-Ornithine + N-Acetyl-L-glutamate (R02282, EC 2.3.1.35). Catalysed by glutamate N-acetyltransferase / amino-acid N-acetyltransferase: argJ.

## Guanine ribonucleotide biosynthesis, IMP => GDP,GTP (module M00050, complete in this genome)
(1) IMP <=> Xanthosine 5'-phosphate. IMP + NAD+ + H2O <=> Xanthosine 5'-phosphate + NADH + H+ (R01130, EC 1.1.1.205). Catalysed by IMP dehydrogenase: guaB (KI610_11085).
(2) Xanthosine 5'-phosphate <=> GMP. ATP + Xanthosine 5'-phosphate + Ammonia <=> AMP + Diphosphate + GMP (R01230, EC 6.3.5.2). Catalysed by GMP synthase (glutamine-hydrolysing): guaA (KI610_11090). Alternatively: ATP + Xanthosine 5'-phosphate + L-Glutamine + H2O <=> AMP + Diphosphate + GMP + L-Glutamate (R01231, EC 6.3.5.2). Catalysed by GMP synthase (glutamine-hydrolysing): guaA.
(3) GMP <=> GDP. ATP + GMP <=> ADP + GDP (R00332, EC 2.7.4.8). Catalysed by guanylate kinase: gmk (KI610_18075).
(4) GDP <=> GTP. ATP + GDP <=> ADP + GTP (R00330, EC 2.7.4.6). Catalysed by nucleoside-diphosphate kinase: ndk (KI610_08165).

## Pyrimidine ribonucleotide biosynthesis, UMP => UDP/UTP,CDP/CTP (module M00052, complete in this genome)
(1) UMP <=> UDP. ATP + UMP <=> ADP + UDP (R00158, EC 2.7.4.22). Catalysed by uridylate kinase: pyrH (KI610_12655).
(2) UDP <=> UTP. ATP + UDP <=> ADP + UTP (R00156, EC 2.7.4.6). Catalysed by nucleoside-diphosphate kinase: ndk.
(3) UTP <=> CTP. ATP + UTP + Ammonia <=> ADP + Orthophosphate + CTP (R00571, EC 6.3.4.2). Catalysed by CTP synthase: KI610_10990. Alternatively: ATP + UTP + L-Glutamine + H2O <=> ADP + Orthophosphate + CTP + L-Glutamate (R00573, EC 6.3.4.2). Catalysed by CTP synthase: KI610_10990.
(4) CTP <=> CDP. ATP + CDP <=> ADP + CTP (R00570, EC 2.7.4.6). Catalysed by nucleoside-diphosphate kinase: ndk.

## ADP-LDmanHep biosynthesis, sedoheptulose-7P => ADP-LDmanHep (module M00064, complete in this genome)
(1) Sedoheptulose 7-phosphate <=> D-glycero-beta-D-manno-Heptose 7-phosphate (R05645, EC 5.3.1.28). Catalysed by D-sedoheptulose 7-phosphate isomerase: KI610_17235.
(2) D-glycero-beta-D-manno-Heptose 7-phosphate <=> D-glycero-beta-D-manno-Heptose 1,7-bisphosphate. ATP + D-glycero-beta-D-manno-Heptose 7-phosphate <=> ADP + D-glycero-beta-D-manno-Heptose 1,7-bisphosphate (R05646, EC 2.7.1.167). Catalysed by D-glycero-beta-D-manno-heptose-7-phosphate kinase: rfaE1 (KI610_15860).
(3) D-glycero-beta-D-manno-Heptose 1,7-bisphosphate <=> D-glycero-beta-D-manno-Heptose 1-phosphate. D-glycero-beta-D-manno-Heptose 1,7-bisphosphate + H2O <=> D-glycero-beta-D-manno-Heptose 1-phosphate + Orthophosphate (R05647, EC 3.1.3.82). Catalysed by D-glycero-D-manno-heptose 1,7-bisphosphate phosphatase: gmhB (KI610_02690).
(4) D-glycero-beta-D-manno-Heptose 1-phosphate <=> ADP-D-glycero-beta-D-manno-heptose. ATP + D-glycero-beta-D-manno-Heptose 1-phosphate <=> Diphosphate + ADP-D-glycero-beta-D-manno-heptose (R05644, EC 2.7.7.70). Catalysed by D-glycero-beta-D-manno-heptose 1-phosphate adenylyltransferase: rfaE2 (KI610_17260).
(5) ADP-D-glycero-beta-D-manno-heptose <=> ADP-L-glycero-beta-D-manno-heptose (R05176, EC 5.1.3.20). Catalysed by ADP-L-glycero-D-manno-heptose 6-epimerase: rfaD (KI610_15855).

## NAD biosynthesis, aspartate => quinolinate => NAD (module M00115, complete in this genome)
(1) L-Aspartate <=> Iminoaspartate. L-Aspartate + Oxygen <=> Iminoaspartate + Hydrogen peroxide (R00481, EC 1.4.3.16). Catalysed by L-aspartate oxidase: nadB (KI610_11595).
(2) Iminoaspartate <=> Quinolinate. Quinolinate + 2 H2O + Orthophosphate <=> Iminoaspartate + Glycerone phosphate (R04292, EC 2.5.1.72). Catalysed by quinolinate synthase: nadA (KI610_17995).
(3) Quinolinate <=> Nicotinate D-ribonucleotide. Nicotinate D-ribonucleotide + Diphosphate + CO2 <=> Quinolinate + 5-Phospho-alpha-D-ribose 1-diphosphate (R03348, EC 2.4.2.19). Catalysed by nicotinate-nucleotide pyrophosphorylase (carboxylating): KI610_10920.
(4) Nicotinate D-ribonucleotide <=> Deamino-NAD+. ATP + Nicotinate D-ribonucleotide <=> Diphosphate + Deamino-NAD+ (R03005, EC 2.7.7.18). Catalysed by nicotinate-nucleotide adenylyltransferase: nadD (KI610_00900).
(5) Deamino-NAD+ <=> NAD+. ATP + Deamino-NAD+ + Ammonia <=> AMP + Diphosphate + NAD+ (R00189, EC 6.3.1.5). Catalysed by NAD+ synthase: KI610_15835.

## Pentose phosphate pathway, non-oxidative phase, fructose-6P => ribose-5P (module M00007, complete in this genome)
(1) D-Fructose 6-phosphate + D-Glyceraldehyde 3-phosphate <=> D-Erythrose 4-phosphate + D-Xylulose 5-phosphate (R01067, EC 2.2.1.1). Catalysed by transketolase: tkt (KI610_02405), tkt (KI610_02475).
(2) D-Erythrose 4-phosphate + D-Fructose 6-phosphate <=> Sedoheptulose 7-phosphate + D-Glyceraldehyde 3-phosphate. Sedoheptulose 7-phosphate + D-Glyceraldehyde 3-phosphate <=> D-Erythrose 4-phosphate + D-Fructose 6-phosphate (R08575, EC 2.2.1.2). Catalysed by transaldolase: tal (KI610_09520).
(3) Sedoheptulose 7-phosphate + D-Glyceraldehyde 3-phosphate <=> D-Ribose 5-phosphate + D-Xylulose 5-phosphate (R01641, EC 2.2.1.1). Catalysed by transketolase: tkt.
(4) D-Xylulose 5-phosphate <=> D-Ribulose 5-phosphate. D-Ribulose 5-phosphate <=> D-Xylulose 5-phosphate (R01529, EC 5.1.3.1). Catalysed by ribulose-phosphate 3-epimerase: rpe (KI610_02420), rpe (KI610_03055).
(5) D-Ribulose 5-phosphate <=> D-Ribose 5-phosphate. D-Ribose 5-phosphate <=> D-Ribulose 5-phosphate (R01056, EC 5.3.1.6). Catalysed by ribose 5-phosphate isomerase A: rpiA (KI610_02560).

## Coenzyme A biosynthesis, pantothenate => CoA (module M00120, complete in this genome)
(1) Pantothenate <=> D-4'-Phosphopantothenate. ATP + Pantothenate <=> ADP + D-4'-Phosphopantothenate (R03018, EC 2.7.1.33). Catalysed by type III pantothenate kinase: KI610_17945.
(2) D-4'-Phosphopantothenate <=> (R)-4'-Phosphopantothenoyl-L-cysteine. CTP + D-4'-Phosphopantothenate + L-Cysteine <=> CMP + Diphosphate + (R)-4'-Phosphopantothenoyl-L-cysteine (R04231, EC 6.3.2.5). Catalysed by phosphopantothenoylcysteine decarboxylase / phosphopantothenate---cysteine ligase: coaBC (KI610_07325).
(3) (R)-4'-Phosphopantothenoyl-L-cysteine <=> Pantetheine 4'-phosphate. (R)-4'-Phosphopantothenoyl-L-cysteine <=> Pantetheine 4'-phosphate + CO2 (R03269, EC 4.1.1.36). Catalysed by phosphopantothenoylcysteine decarboxylase / phosphopantothenate---cysteine ligase: coaBC.
(4) Pantetheine 4'-phosphate <=> Dephospho-CoA. ATP + Pantetheine 4'-phosphate <=> Diphosphate + Dephospho-CoA (R03035, EC 2.7.7.3). Catalysed by pantetheine-phosphate adenylyltransferase: coaD (KI610_17690).
(5) Dephospho-CoA <=> CoA. ATP + Dephospho-CoA <=> ADP + CoA (R00130, EC 2.7.1.24). Catalysed by dephospho-CoA kinase: coaE (KI610_17620).

## Biotin biosynthesis, pimeloyl-ACP/CoA => biotin (module M00123, complete in this genome)
(1) Pimeloyl-[acyl-carrier protein] <=> 8-Amino-7-oxononanoate. Pimeloyl-[acyl-carrier protein] + L-Alanine <=> 8-Amino-7-oxononanoate + Acyl-carrier protein + CO2 (R10124, EC 2.3.1.47). Catalysed by 8-amino-7-oxononanoate synthase: bioF (KI610_15285).
(2) New starting compound: Pimeloyl-CoA <=> 8-Amino-7-oxononanoate. Pimeloyl-CoA + L-Alanine <=> 8-Amino-7-oxononanoate + CoA + CO2 (R03210, EC 2.3.1.47). Catalysed by 8-amino-7-oxononanoate synthase: bioF.
(3) 8-Amino-7-oxononanoate <=> 7,8-Diaminononanoate. S-Adenosyl-L-methionine + 8-Amino-7-oxononanoate <=> S-Adenosyl-4-methylthio-2-oxobutanoate + 7,8-Diaminononanoate (R03231, EC 2.6.1.62). Catalysed by adenosylmethionine---8-amino-7-oxononanoate aminotransferase: KI610_15265.
(4) 7,8-Diaminononanoate <=> Dethiobiotin. ATP + 7,8-Diaminononanoate + CO2 <=> ADP + Orthophosphate + Dethiobiotin (R03182, EC 6.3.3.3). Catalysed by dethiobiotin synthetase: bioD (KI610_15300).
(5) Dethiobiotin <=> Biotin. Dethiobiotin + Sulfur donor + 2 S-Adenosyl-L-methionine + 2 e- + 2 H+ <=> Biotin + 2 L-Methionine + 2 5'-Deoxyadenosine (R01078, EC 2.8.1.6). Catalysed by biotin synthase: bioB (KI610_16655).

## Molybdenum cofactor biosynthesis, GTP => molybdenum cofactor (module M00880, complete in this genome)
(1) GTP <=> (8S)-3',8-Cyclo-7,8-dihydroguanosine 5'-triphosphate. GTP + S-Adenosyl-L-methionine + Reduced acceptor <=> (8S)-3',8-Cyclo-7,8-dihydroguanosine 5'-triphosphate + 5'-Deoxyadenosine + L-Methionine + Acceptor (R09394, EC 4.1.99.22). Catalysed by GTP 3',8-cyclase: moaA (KI610_11485), moaA (KI610_13755).
(2) (8S)-3',8-Cyclo-7,8-dihydroguanosine 5'-triphosphate <=> Precursor Z. (8S)-3',8-Cyclo-7,8-dihydroguanosine 5'-triphosphate + H2O <=> Precursor Z + Diphosphate (R11372, EC 4.6.1.17). Catalysed by cyclic pyranopterin monophosphate synthase: moaC (KI610_07605).
(3) Precursor Z <=> Molybdopterin. Precursor Z + 2 Thiocarboxy-[sulfur-carrier protein] <=> Molybdopterin + 2 Sulfur-carrier protein (R09395, EC 2.8.1.12). Catalysed by molybdopterin synthase catalytic subunit: moaE (KI610_09735).
(4) Molybdopterin <=> Adenylated molybdopterin. ATP + Molybdopterin <=> Diphosphate + Adenylated molybdopterin (R09726, EC 2.7.7.75). Catalysed by molybdopterin adenylyltransferase: mog (KI610_16790).
(5) Adenylated molybdopterin <=> Molybdoenzyme molybdenum cofactor. Adenylated molybdopterin + Molybdate <=> Molybdoenzyme molybdenum cofactor + AMP + H2O (R09735, EC 2.10.1.1). Catalysed by molybdopterin molybdotransferase: KI610_12505.

## GDP-D-Rha4N biosynthesis, Fru-6P => GDP-D-Rha4N (module M01006, complete in this genome)
(1) D-Fructose 6-phosphate <=> D-Mannose 6-phosphate. D-Mannose 6-phosphate <=> D-Fructose 6-phosphate (R00772, EC 5.3.1.8). Catalysed by mannose-1-phosphate guanylyltransferase / mannose-6-phosphate isomerase: KI610_10435.
(2) D-Mannose 6-phosphate <=> D-Mannose 1-phosphate (R01818, EC 5.4.2.8). Catalysed by phosphomannomutase / phosphoglucomutase: KI610_06520.
(3) D-Mannose 1-phosphate <=> GDP-mannose. GTP + D-Mannose 1-phosphate <=> Diphosphate + GDP-mannose (R00885, EC 2.7.7.13). Catalysed by mannose-1-phosphate guanylyltransferase: KI610_10445; mannose-1-phosphate guanylyltransferase / mannose-6-phosphate isomerase: KI610_10435.
(4) GDP-mannose <=> GDP-4-dehydro-6-deoxy-D-mannose. GDP-mannose <=> GDP-4-dehydro-6-deoxy-D-mannose + H2O (R00888, EC 4.2.1.47). Catalysed by GDPmannose 4,6-dehydratase: gmd (KI610_09405).
(5) GDP-4-dehydro-6-deoxy-D-mannose <=> GDP-4-amino-4,6-dideoxy-alpha-D-mannose. GDP-4-amino-4,6-dideoxy-alpha-D-mannose + 2-Oxoglutarate <=> GDP-4-dehydro-6-deoxy-D-mannose + L-Glutamate (R10460, EC 2.6.1.102). Catalysed by perosamine synthetase: KI610_10665.

## Adenine ribonucleotide biosynthesis, IMP => ADP,ATP (module M00049, complete in this genome)
(1) IMP <=> N6-(1,2-Dicarboxyethyl)-AMP. GTP + IMP + L-Aspartate <=> GDP + Orthophosphate + N6-(1,2-Dicarboxyethyl)-AMP (R01135, EC 6.3.4.4). Catalysed by adenylosuccinate synthase: KI610_08240.
(2) N6-(1,2-Dicarboxyethyl)-AMP <=> AMP. N6-(1,2-Dicarboxyethyl)-AMP <=> Fumarate + AMP (R01083, EC 4.3.2.2). Catalysed by adenylosuccinate lyase: purB (KI610_06575).
(3) AMP <=> ADP. ATP + AMP <=> 2 ADP (R00127, EC 2.7.4.3). Catalysed by adenylate kinase: adk (KI610_06935).
(4) ADP <=> ATP. ATP + NDP <=> ADP + Nucleoside triphosphate (R00331, EC 2.7.4.6). Catalysed by nucleoside-diphosphate kinase: ndk.

## CMP-KDO biosynthesis, ribulose-5P => CMP-KDO (module M00063, complete in this genome)
(1) D-Ribulose 5-phosphate <=> D-Arabinose 5-phosphate. D-Arabinose 5-phosphate <=> D-Ribulose 5-phosphate (R01530, EC 5.3.1.13). Catalysed by arabinose-5-phosphate isomerase: KI610_03405.
(2) D-Arabinose 5-phosphate <=> 3-Deoxy-D-manno-octulosonate 8-phosphate. 3-Deoxy-D-manno-octulosonate 8-phosphate + Orthophosphate <=> Phosphoenolpyruvate + D-Arabinose 5-phosphate + H2O (R03254, EC 2.5.1.55). Catalysed by 2-dehydro-3-deoxyphosphooctonate aldolase (KDO 8-P synthase): kdsA (KI610_10995).
(3) 3-Deoxy-D-manno-octulosonate 8-phosphate <=> 3-Deoxy-D-manno-octulosonate. 3-Deoxy-D-manno-octulosonate 8-phosphate + H2O <=> 3-Deoxy-D-manno-octulosonate + Orthophosphate (R03350, EC 3.1.3.45). Catalysed by 3-deoxy-D-manno-octulosonate 8-phosphate phosphatase (KDO 8-P phosphatase): KI610_03400.
(4) 3-Deoxy-D-manno-octulosonate <=> CMP-3-deoxy-D-manno-octulosonate. CTP + 3-Deoxy-D-manno-octulosonate <=> Diphosphate + CMP-3-deoxy-D-manno-octulosonate (R03351, EC 2.7.7.38). Catalysed by 3-deoxy-manno-octulosonate cytidylyltransferase (CMP-KDO synthetase): kdsB (KI610_06930).

## Glycine cleavage system (module M00621, complete in this genome)
(1) Glycine + Lipoylprotein <=> [Protein]-S8-aminomethyldihydrolipoyllysine + CO2 (R03425, EC 1.4.4.2). Catalysed by glycine cleavage system P protein (glycine dehydrogenase): gcvP (KI610_10480).
(2) [Protein]-S8-aminomethyldihydrolipoyllysine + Tetrahydrofolate <=> Dihydrolipoylprotein + 5,10-Methylenetetrahydrofolate + Ammonia (R04125, EC 2.1.2.10). Catalysed by glycine cleavage system T protein (aminomethyltransferase): gcvT (KI610_10490).
(3) Dihydrolipoylprotein <=> Lipoylprotein. Dihydrolipoylprotein + NAD+ <=> Lipoylprotein + NADH + H+ (R03815, EC 1.8.1.4). Catalysed by dihydrolipoyl dehydrogenase: lpdA.
(4) From the substrate of step 2: Glycine + Tetrahydrofolate <=> Ammonia + 5,10-Methylenetetrahydrofolate. Glycine + Tetrahydrofolate + NAD+ <=> 5,10-Methylenetetrahydrofolate + Ammonia + CO2 + NADH + H+ (R01221, EC 1.4.1.27). Catalysed by glycine cleavage system P protein (glycine dehydrogenase): gcvP; dihydrolipoyl dehydrogenase: lpdA; glycine cleavage system T protein (aminomethyltransferase): gcvT; glycine cleavage system H protein: KI610_00315, gcvH (KI610_10485).

## Leucine biosynthesis, 2-oxoisovalerate => 2-oxoisocaproate (module M00432, complete in this genome)
(1) 3-Methyl-2-oxobutanoic acid + Acetyl-CoA <=> alpha-Isopropylmalate. alpha-Isopropylmalate + CoA <=> Acetyl-CoA + 3-Methyl-2-oxobutanoic acid + H2O (R01213, EC 2.3.3.13). Catalysed by 2-isopropylmalate synthase: KI610_07705, leuA (KI610_17185).
(2) alpha-Isopropylmalate => (2R,3S)-3-Isopropylmalate. alpha-Isopropylmalate <=> 2-Isopropylmaleate + H2O (R03968, EC 4.2.1.33). Catalysed by 3-isopropylmalate/(R)-2-methylmalate dehydratase large subunit: leuC (KI610_04605); 3-isopropylmalate/(R)-2-methylmalate dehydratase small subunit: leuD (KI610_04615). Then: (2R,3S)-3-Isopropylmalate <=> 2-Isopropylmaleate + H2O (R04001, EC 4.2.1.33). Catalysed by 3-isopropylmalate/(R)-2-methylmalate dehydratase large subunit: leuC; 3-isopropylmalate/(R)-2-methylmalate dehydratase small subunit: leuD.
(3) (2R,3S)-3-Isopropylmalate <=> 4-Methyl-2-oxopentanoate. (2R,3S)-3-Isopropylmalate + NAD+ <=> (2S)-2-Isopropyl-3-oxosuccinate + NADH + H+ (R04426, EC 1.1.1.85). Catalysed by 3-isopropylmalate dehydrogenase: leuB (KI610_04620). Then: 4-Methyl-2-oxopentanoate + CO2 <=> (2S)-2-Isopropyl-3-oxosuccinate (R01652). Non-enzymatic.

## Fatty acid biosynthesis, initiation (module M00082, complete in this genome)
(1) Acetyl-CoA <=> Malonyl-CoA. ATP + Acetyl-CoA + HCO3- <=> ADP + Orthophosphate + Malonyl-CoA (R00742, EC 6.4.1.2). Catalysed by acetyl-CoA carboxylase, biotin carboxylase subunit: accC (KI610_18585); acetyl-CoA carboxylase carboxyl transferase subunit alpha: KI610_04445; acetyl-CoA carboxylase carboxyl transferase subunit beta: accD (KI610_04660); acetyl-CoA carboxylase biotin carboxyl carrier protein: KI610_18590.
(2) Malonyl-CoA <=> Malonyl-[acyl-carrier protein]. Malonyl-CoA + Acyl-carrier protein <=> CoA + Malonyl-[acyl-carrier protein] (R01626, EC 2.3.1.39). Catalysed by [acyl-carrier-protein] S-malonyltransferase: fabD (KI610_11570), mdcH (KI610_18945).
(3) From the substrate of step 1: Acetyl-CoA <=> Acetyl-[acyl-carrier protein]. Reaction R01624. No gene is listed for this step.
(4) Acetyl-[acyl-carrier protein] + Malonyl-[acyl-carrier protein] <=> Acetoacetyl-[acp]. Reaction R04355 (KI610_10950, KI610_19795, fabF, KI610_19725), as in step 1 of module M00083.
Alternative to steps 3-4: Acetyl-CoA + Malonyl-[acyl-carrier protein] <=> Acetoacetyl-[acp]. Acetyl-CoA + Malonyl-[acyl-carrier protein] <=> Acetoacetyl-[acp] + CoA + CO2 (R10707, EC 2.3.1.180). Catalysed by 3-oxoacyl-[acyl-carrier-protein] synthase III: KI610_10980, KI610_11565.

## Pyruvate oxidation, pyruvate => acetyl-CoA (module M00307, complete in this genome)
(1) Pyruvate + Thiamin diphosphate => 2-(alpha-Hydroxyethyl)thiamine diphosphate. Pyruvate + Thiamin diphosphate <=> 2-(alpha-Hydroxyethyl)thiamine diphosphate + CO2 (R00014, EC 1.2.4.1, 2.2.1.6). Catalysed by pyruvate dehydrogenase E1 component: aceE (KI610_02160); acetolactate synthase I/II/III large subunit: ilvB; acetolactate synthase I/III small subunit: ilvN.
(2) 2-(alpha-Hydroxyethyl)thiamine diphosphate + Enzyme N6-(lipoyl)lysine <=> [Dihydrolipoyllysine-residue acetyltransferase] S-acetyldihydrolipoyllysine + Thiamin diphosphate (R03270, EC 1.2.4.1). Catalysed by pyruvate dehydrogenase E1 component: aceE.
(3) [Dihydrolipoyllysine-residue acetyltransferase] S-acetyldihydrolipoyllysine => Acetyl-CoA + Enzyme N6-(dihydrolipoyl)lysine. Acetyl-CoA + Enzyme N6-(dihydrolipoyl)lysine <=> CoA + [Dihydrolipoyllysine-residue acetyltransferase] S-acetyldihydrolipoyllysine (R02569, EC 2.3.1.12). Catalysed by pyruvate dehydrogenase E2 component (dihydrolipoyllysine-residue acetyltransferase): aceF (KI610_02155).
Alternative to steps 1-3: Pyruvate <=> Acetyl-CoA. Pyruvate + CoA + NAD+ <=> Acetyl-CoA + CO2 + NADH + H+ (R00209, EC 1.2.1.104). Catalysed by pyruvate dehydrogenase E1 component: aceE; dihydrolipoyl dehydrogenase: lpdA; pyruvate dehydrogenase E2 component (dihydrolipoyllysine-residue acetyltransferase): aceF. Alternatively: 2 Reduced ferredoxin + Acetyl-CoA + CO2 + 2 H+ <=> 2 Oxidized ferredoxin + Pyruvate + CoA (R01196, EC 1.2.7.1). Catalysed by pyruvate-ferredoxin/flavodoxin oxidoreductase: nifJ (KI610_14900). Alternatively: Pyruvate + CoA + Oxidized flavodoxin <=> Acetyl-CoA + CO2 + Reduced flavodoxin (R10866, EC 1.2.8.1). Catalysed by pyruvate-ferredoxin/flavodoxin oxidoreductase: nifJ.
(4) Enzyme N6-(dihydrolipoyl)lysine <=> Enzyme N6-(lipoyl)lysine. Reaction R07618 (lpdA), as in step 6 of module M00009.

## dTDP-L-Rha biosynthesis, Glc-1P => dTDP-L-Rha (module M00793, complete in this genome)
(1) D-Glucose 1-phosphate <=> dTDP-glucose. dTTP + D-Glucose 1-phosphate <=> Diphosphate + dTDP-glucose (R02328, EC 2.7.7.24). Catalysed by glucose-1-phosphate thymidylyltransferase: rfbA (KI610_10415).
(2) dTDP-glucose <=> dTDP-4-oxo-6-deoxy-D-glucose. dTDP-glucose <=> dTDP-4-oxo-6-deoxy-D-glucose + H2O (R06513, EC 4.2.1.46). Catalysed by dTDP-glucose 4,6-dehydratase: rfbB (KI610_10405).
(3) dTDP-4-oxo-6-deoxy-D-glucose <=> dTDP-4-dehydro-beta-L-rhamnose (R06514, EC 5.1.3.13). Catalysed by dTDP-4-dehydrorhamnose 3,5-epimerase: rfbC (KI610_10420).
(4) dTDP-4-dehydro-beta-L-rhamnose <=> dTDP-L-rhamnose. dTDP-L-rhamnose + NADP+ <=> dTDP-4-dehydro-beta-L-rhamnose + NADPH + H+ (R02777, EC 1.1.1.133). Catalysed by dTDP-4-dehydrorhamnose reductase: rfbD (KI610_10410), rfbD (KI610_12670).

## Lipoic acid biosynthesis, plants and bacteria, octanoyl-ACP => dihydrolipoyl-E2/H (module M00881, complete in this genome)
(1) Octanoyl-[acp] <=> [Lipoyl-carrier protein E2]-N6-octanoyl-L-lysine. Octanoyl-[acp] + Lipoyl-carrier protein E2 <=> [Lipoyl-carrier protein E2]-N6-octanoyl-L-lysine + Acyl-carrier protein (R12427, EC 2.3.1.181). Catalysed by lipoyl(octanoyl) transferase: lipB (KI610_01565).
(2) [Lipoyl-carrier protein E2]-N6-octanoyl-L-lysine <=> Enzyme N6-(dihydrolipoyl)lysine. [Lipoyl-carrier protein E2]-N6-octanoyl-L-lysine + [Fe-S] cluster scaffold protein carrying a [4Fe-4S]2+ cluster + 2 S-Adenosyl-L-methionine + 2 Reduced [2Fe-2S] ferredoxin + 8 H+ <=> Enzyme N6-(dihydrolipoyl)lysine + [Fe-S] cluster scaffold protein + 2 Hydrogen sulfide + 4 Fe2+ + 2 L-Methionine + 2 5'-Deoxyadenosine + 2 Oxidized [2Fe-2S] ferredoxin (R12423, EC 2.8.1.8). Catalysed by lipoyl synthase: lipA (KI610_01560).
(3) From the substrate of step 1: Octanoyl-[acp] <=> [Glycine cleavage system H]-N6-octanoyl-L-lysine. Octanoyl-[acp] + Glycine cleavage system H <=> [Glycine cleavage system H]-N6-octanoyl-L-lysine + Acyl-carrier protein (R12428, EC 2.3.1.181). Catalysed by lipoyl(octanoyl) transferase: lipB.
(4) [Glycine cleavage system H]-N6-octanoyl-L-lysine <=> Dihydrolipoylprotein. [Glycine cleavage system H]-N6-octanoyl-L-lysine + [Fe-S] cluster scaffold protein carrying a [4Fe-4S]2+ cluster + 2 S-Adenosyl-L-methionine + 2 Reduced [2Fe-2S] ferredoxin + 8 H+ <=> Dihydrolipoylprotein + [Fe-S] cluster scaffold protein + 2 Hydrogen sulfide + 4 Fe2+ + 2 L-Methionine + 2 5'-Deoxyadenosine + 2 Oxidized [2Fe-2S] ferredoxin (R12424, EC 2.8.1.8). Catalysed by lipoyl synthase: lipA.

## Phenylalanine biosynthesis, chorismate => phenylpyruvate => phenylalanine (module M00024, complete in this genome)
(1) Chorismate <=> Prephenate (R01715, EC 5.4.99.5). Catalysed by chorismate mutase / prephenate dehydratase: pheA (KI610_15995).
(2) Prephenate <=> Phenylpyruvate. Prephenate <=> Phenylpyruvate + H2O + CO2 (R01373, EC 4.2.1.51). Catalysed by chorismate mutase / prephenate dehydratase: pheA.
(3) Phenylpyruvate <=> L-Phenylalanine. L-Phenylalanine + 2-Oxoglutarate <=> Phenylpyruvate + L-Glutamate (R00694, EC 2.6.1.57, 2.6.1.9). Catalysed by histidinol-phosphate aminotransferase: KI610_03565, KI610_15990; aromatic-amino-acid transaminase: KI610_11500.

## Tyrosine biosynthesis, chorismate => HPP => tyrosine (module M00025, complete in this genome)
(1) Chorismate <=> Prephenate. Reaction R01715 (pheA), as in step 1 of module M00024.
(2) Prephenate <=> 3-(4-Hydroxyphenyl)pyruvate. Prephenate + NAD+ <=> 3-(4-Hydroxyphenyl)pyruvate + CO2 + NADH + H+ (R01728, EC 1.3.1.12). Catalysed by prephenate dehydrogenase: KI610_15985.
(3) 3-(4-Hydroxyphenyl)pyruvate <=> L-Tyrosine. L-Tyrosine + 2-Oxoglutarate <=> 3-(4-Hydroxyphenyl)pyruvate + L-Glutamate (R00734, EC 2.6.1.57, 2.6.1.9). Catalysed by histidinol-phosphate aminotransferase: KI610_03565, KI610_15990; aromatic-amino-acid transaminase: KI610_11500.

## Proline biosynthesis, glutamate => proline (module M00015, complete in this genome)
(1) L-Glutamate <=> L-Glutamyl 5-phosphate. ATP + L-Glutamate <=> ADP + L-Glutamyl 5-phosphate (R00239, EC 2.7.2.11). Catalysed by glutamate 5-kinase: KI610_03195.
(2) L-Glutamyl 5-phosphate <=> L-Glutamate 5-semialdehyde. L-Glutamate 5-semialdehyde + Orthophosphate + NADP+ <=> L-Glutamyl 5-phosphate + NADPH + H+ (R03313, EC 1.2.1.41). Catalysed by glutamate-5-semialdehyde dehydrogenase: KI610_17045.
(3) L-Glutamate 5-semialdehyde <=> (S)-1-Pyrroline-5-carboxylate. L-Glutamate 5-semialdehyde <=> (S)-1-Pyrroline-5-carboxylate + H2O (R03314). Non-enzymatic.
(4) (S)-1-Pyrroline-5-carboxylate <=> L-Proline. L-Proline + NADP+ <=> (S)-1-Pyrroline-5-carboxylate + NADPH + H+ (R01251, EC 1.5.1.2). Catalysed by pyrroline-5-carboxylate reductase: KI610_18260.

## Assimilatory nitrate reduction, nitrate => ammonia (module M00531, complete in this genome)
(1) Nitrate <=> Nitrite. Reaction R00798 (KI610_04255, napA, KI610_02900, KI610_18025), as in step 1 of module M00529.
(2) Nitrite <=> Ammonia. Ammonia + 3 NAD+ + 2 H2O <=> Nitrite + 3 NADH + 3 H+ (R00787, EC 1.7.1.4). Catalysed by nitrite reductase [NAD(P)H] small subunit: nirD (KI610_04270); nitrite reductase [NAD(P)H] large subunit: nirB (KI610_04265). Alternatively: Ammonia + 3 NADP+ + 2 H2O <=> Nitrite + 3 NADPH + 3 H+ (R00789, EC 1.7.1.4). Catalysed by nitrite reductase [NAD(P)H] small subunit: nirD; nitrite reductase [NAD(P)H] large subunit: nirB.

## Phosphatidylcholine (PC) biosynthesis, PE => PC (module M00091, complete in this genome)
(1) Phosphatidylethanolamine <=> Phosphatidyl-N-methylethanolamine. S-Adenosyl-L-methionine + Phosphatidylethanolamine <=> S-Adenosyl-L-homocysteine + Phosphatidyl-N-methylethanolamine (R02056, EC 2.1.1.17). Catalysed by phosphatidylethanolamine/phosphatidyl-N-methylethanolamine N-methyltransferase: KI610_03045.
(2) Phosphatidyl-N-methylethanolamine <=> Phosphatidyl-N-dimethylethanolamine. S-Adenosyl-L-methionine + Phosphatidyl-N-methylethanolamine <=> S-Adenosyl-L-homocysteine + Phosphatidyl-N-dimethylethanolamine (R03424, EC 2.1.1.71). Catalysed by phosphatidylethanolamine/phosphatidyl-N-methylethanolamine N-methyltransferase: KI610_03045.
(3) Phosphatidyl-N-dimethylethanolamine <=> Phosphatidylcholine. S-Adenosyl-L-methionine + Phosphatidyl-N-dimethylethanolamine <=> S-Adenosyl-L-homocysteine + Phosphatidylcholine (R01320, EC 2.1.1.71). Catalysed by phosphatidylethanolamine/phosphatidyl-N-methylethanolamine N-methyltransferase: KI610_03045.

## Phosphatidylethanolamine (PE) biosynthesis, PA => PS => PE (module M00093, complete in this genome)
(1) Phosphatidate <=> CDP-diacylglycerol. CTP + Phosphatidate <=> Diphosphate + CDP-diacylglycerol (R01799, EC 2.7.7.41). Catalysed by phosphatidate cytidylyltransferase: KI610_12640.
(2) CDP-diacylglycerol <=> Phosphatidylserine. CDP-diacylglycerol + L-Serine <=> CMP + Phosphatidylserine (R01800, EC 2.7.8.8). Catalysed by CDP-diacylglycerol---serine O-phosphatidyltransferase: pssA (KI610_07700).
(3) Phosphatidylserine <=> Phosphatidylethanolamine. Phosphatidylserine <=> Phosphatidylethanolamine + CO2 (R02055, EC 4.1.1.65). Catalysed by phosphatidylserine decarboxylase: psd (KI610_15130).

## Arginine biosynthesis, ornithine => arginine (module M00844, complete in this genome)
(1) Carbamoyl phosphate + L-Ornithine <=> L-Citrulline. Carbamoyl phosphate + L-Ornithine <=> Orthophosphate + L-Citrulline (R01398, EC 2.1.3.3). Catalysed by ornithine carbamoyltransferase: argF (KI610_07895).
(2) L-Citrulline + L-Aspartate <=> N-(L-Arginino)succinate. ATP + L-Citrulline + L-Aspartate <=> AMP + Diphosphate + N-(L-Arginino)succinate (R01954, EC 6.3.4.5). Catalysed by argininosuccinate synthase: KI610_07900.
(3) N-(L-Arginino)succinate <=> L-Arginine + Fumarate. N-(L-Arginino)succinate <=> Fumarate + L-Arginine (R01086, EC 4.3.2.1). Catalysed by argininosuccinate lyase: argH (KI610_17500).

## GDP-6-deoxy-Tal biosynthesis, GDP-Man => GDP-6-deoxy-Tal (module M01019, complete in this genome)
(1) GDP-mannose <=> GDP-4-dehydro-6-deoxy-D-mannose. Reaction R00888 (gmd), as in step 4 of module M01006.
(2) GDP-4-dehydro-6-deoxy-D-mannose <=> GDP-6-deoxy-D-talose. GDP-6-deoxy-D-talose + NAD+ <=> GDP-4-dehydro-6-deoxy-D-mannose + NADH + H+ (R03396, EC 1.1.1.135). Catalysed by GDP-6-deoxy-D-talose 4-dehydrogenase: KI610_09410. Alternatively: GDP-6-deoxy-D-talose + NADP+ <=> GDP-4-dehydro-6-deoxy-D-mannose + NADPH + H+ (R03398, EC 1.1.1.135). Catalysed by GDP-6-deoxy-D-talose 4-dehydrogenase: KI610_09410.

## Cysteine biosynthesis, serine => cysteine (module M00021, complete in this genome)
(1) L-Serine <=> O-Acetyl-L-serine. L-Serine + Acetyl-CoA <=> O-Acetyl-L-serine + CoA (R00586, EC 2.3.1.30). Catalysed by serine O-acetyltransferase: KI610_06010, cysE (KI610_08665), cysE (KI610_11220).
(2) O-Acetyl-L-serine + Hydrogen sulfide <=> L-Cysteine. O-Acetyl-L-serine + Hydrogen sulfide <=> L-Cysteine + Acetate (R00897, EC 2.5.1.47). Catalysed by cysteine synthase: cysK (KI610_06005), cysK (KI610_19510).

## Glutathione biosynthesis, glutamate => glutathione (module M00118, complete in this genome)
(1) L-Glutamate <=> gamma-L-Glutamyl-L-cysteine. ATP + L-Glutamate + L-Cysteine <=> ADP + Orthophosphate + gamma-L-Glutamyl-L-cysteine (R00894, EC 6.3.2.2). Catalysed by glutamate---cysteine ligase: gshA (KI610_00055); glutamate---cysteine ligase / carboxylate-amine ligase: KI610_12760.
(2) gamma-L-Glutamyl-L-cysteine <=> Glutathione. ATP + gamma-L-Glutamyl-L-cysteine + Glycine <=> ADP + Orthophosphate + Glutathione (R00497, EC 6.3.2.3). Catalysed by glutathione synthase: gshB (KI610_00050).

## Benzene degradation, benzene => catechol (module M00548, complete in this genome)
(1) Benzene <=> Phenol. Benzene + Oxygen + NADH + H+ <=> Phenol + NAD+ + H2O (R10042, EC 1.14.13.244). Catalysed by phenol/toluene 2-monooxygenase (NADH) P3/A3: KI610_15395, KI610_15510; phenol/toluene 2-monooxygenase (NADH) P1/A1: KI610_15405, KI610_15520; phenol/toluene 2-monooxygenase (NADH) P2/A2: KI610_15400, KI610_15515; phenol/toluene 2-monooxygenase (NADH) P4/A4: KI610_15390, KI610_15505; phenol/toluene 2-monooxygenase (NADH) P5/A5: KI610_15500; phenol/toluene 2-monooxygenase (NADH) P0/A0: KI610_15525.
(2) Phenol <=> Catechol. Phenol + Oxygen + NADH + H+ <=> Catechol + NAD+ + H2O (R10043, EC 1.14.13.244). Catalysed by phenol/toluene 2-monooxygenase (NADH) P3/A3: KI610_15395, KI610_15510; phenol/toluene 2-monooxygenase (NADH) P1/A1: KI610_15405, KI610_15520; phenol/toluene 2-monooxygenase (NADH) P2/A2: KI610_15400, KI610_15515; phenol/toluene 2-monooxygenase (NADH) P4/A4: KI610_15390, KI610_15505; phenol/toluene 2-monooxygenase (NADH) P5/A5: KI610_15500; phenol/toluene 2-monooxygenase (NADH) P0/A0: KI610_15525.

## Phosphate acetyltransferase-acetate kinase pathway, acetyl-CoA => acetate (module M00579, complete in this genome)
(1) Acetyl-CoA <=> Acetyl phosphate. Acetyl-CoA + Orthophosphate <=> CoA + Acetyl phosphate (R00230, EC 2.3.1.8). Catalysed by phosphate acetyltransferase: KI610_05065.
(2) Acetyl phosphate <=> Acetate. ATP + Acetate <=> ADP + Acetyl phosphate (R00315, EC 2.7.2.1). Catalysed by acetate kinase: KI610_05060, KI610_15385.

## Proline degradation, proline => glutamate (module M00970, complete in this genome)
(1) L-Proline <=> (S)-1-Pyrroline-5-carboxylate. L-Proline + Quinone <=> (S)-1-Pyrroline-5-carboxylate + Hydroquinone (R01253, EC 1.5.5.2). Catalysed by RHH-type transcriptional regulator, proline utilization regulon repressor / proline dehydrogenase / delta 1-pyrroline-5-carboxylate dehydrogenase: putA (KI610_09785).
(2) (S)-1-Pyrroline-5-carboxylate <=> L-Glutamate 5-semialdehyde. L-Glutamate 5-semialdehyde <=> (S)-1-Pyrroline-5-carboxylate + H2O (R03314). Non-enzymatic.
(3) L-Glutamate 5-semialdehyde <=> L-Glutamate. L-Glutamate 5-semialdehyde + NADP+ + H2O <=> L-Glutamate + NADPH + H+ (R13148, EC 1.2.1.88). Catalysed by RHH-type transcriptional regulator, proline utilization regulon repressor / proline dehydrogenase / delta 1-pyrroline-5-carboxylate dehydrogenase: putA.

## UDP-GlcA/GalA biosynthesis, UDP-Glc => UDP-GlcA => UDP-GalA (module M00999, complete in this genome)
(1) UDP-glucose <=> UDP-glucuronate. UDP-glucose + H2O + 2 NAD+ <=> UDP-glucuronate + 2 NADH + 2 H+ (R00286, EC 1.1.1.22). Catalysed by UDPglucose 6-dehydrogenase: KI610_15865.
(2) UDP-glucuronate <=> UDP-D-galacturonate (R01385, EC 5.1.3.6). Catalysed by UDP-glucuronate 4-epimerase: KI610_18545.

## Reductive pentose phosphate cycle (Calvin cycle) (module M00165, partly present)
(1) CO2 + D-Ribulose 1,5-bisphosphate <=> 3-Phospho-D-glycerate. D-Ribulose 1,5-bisphosphate + CO2 + H2O <=> 2 3-Phospho-D-glycerate (R00024, EC 4.1.1.39). Catalysed by ribulose-bisphosphate carboxylase large chain: KI610_02335.
(2) 3-Phospho-D-glycerate <=> 3-Phospho-D-glyceroyl phosphate. Reaction R01512 (KI610_02455), as in step 4 of module M00003.
(3) 3-Phospho-D-glyceroyl phosphate <=> D-Glyceraldehyde 3-phosphate. Reaction R01061 (gap), as in step 5 of module M00003.
(4) D-Glyceraldehyde 3-phosphate <=> Glycerone phosphate. Reaction R01015 (tpiA), as in step 6 of module M00003.
(5) D-Glyceraldehyde 3-phosphate + Glycerone phosphate <=> D-Fructose 1,6-bisphosphate. Reaction R01068 (fba), as in step 7 of module M00003.
(6) D-Fructose 1,6-bisphosphate <=> D-Fructose 6-phosphate. Reaction R00762 (KI610_02395, KI610_02485), as in step 8 of module M00003.
(7) D-Fructose 6-phosphate + D-Glyceraldehyde 3-phosphate <=> D-Erythrose 4-phosphate + D-Xylulose 5-phosphate. Reaction R01067 (tkt), as in step 1 of module M00007.
(8) D-Erythrose 4-phosphate + Glycerone phosphate <=> Sedoheptulose 1,7-bisphosphate. Sedoheptulose 1,7-bisphosphate <=> Glycerone phosphate + D-Erythrose 4-phosphate (R01829, EC 4.1.2.13). Catalysed by fructose-bisphosphate aldolase, class II: fba.
(9) From the product of step 7: D-Erythrose 4-phosphate + D-Fructose 6-phosphate <=> Sedoheptulose 7-phosphate + D-Glyceraldehyde 3-phosphate. Reaction R08575 (tal), as in step 2 of module M00007.
(10) From the product of step 8: Sedoheptulose 1,7-bisphosphate <=> Sedoheptulose 7-phosphate. Sedoheptulose 1,7-bisphosphate + H2O <=> Sedoheptulose 7-phosphate + Orthophosphate (R01845, EC 3.1.3.11, 3.1.3.37). Catalysed by fructose-1,6-bisphosphatase I / sedoheptulose-1,7-bisphosphatase: KI610_02395.
(11) Sedoheptulose 7-phosphate + D-Glyceraldehyde 3-phosphate <=> D-Ribose 5-phosphate + D-Xylulose 5-phosphate. Reaction R01641 (tkt), as in step 3 of module M00007.
(12) D-Ribose 5-phosphate <=> D-Ribulose 5-phosphate. Reaction R01056 (rpiA), as in step 5 of module M00007.
(13) From the product of step 11: D-Xylulose 5-phosphate <=> D-Ribulose 5-phosphate. Reaction R01529 (rpe), as in step 4 of module M00007.
(14) D-Ribulose 5-phosphate <=> D-Ribulose 1,5-bisphosphate. Reaction R01523. No gene is listed for this step.
